A KEGG organism pathway
Organism: Streptomyces finlayi (Prokaryotes > Bacteria > Actinomycetota > Streptomyces) (part 3 of 8)
Derived from the reference map by orthology, which does not show that the pathway is active here.

Reaction sequence 34
2. S-Adenosyl-L-methionine <=> S-Adenosyl-L-homocysteine. S-Adenosyl-L-methionine + DNA cytosine <=> S-Adenosyl-L-homocysteine + 5-Methylcytosine in DNA (R04858, EC 2.1.1.37). Catalysed by DNA (cytosine-5)-methyltransferase 1: F0344_08030, F0344_23880.
3. S-Adenosyl-L-homocysteine <=> L-Homocysteine. S-Adenosyl-L-homocysteine + H2O <=> Adenosine + L-Homocysteine (R00192, EC 3.13.2.1). Catalysed by adenosylhomocysteinase: F0344_16585, F0344_22330.
4. L-Serine + L-Homocysteine <=> L-Cystathionine. L-Serine + L-Homocysteine <=> L-Cystathionine + H2O (R01290, EC 4.2.1.22). Catalysed by cystathionine beta-synthase: F0344_21965.

Reaction sequence 35
1. IMP <=> N6-(1,2-Dicarboxyethyl)-AMP. GTP + IMP + L-Aspartate <=> GDP + Orthophosphate + N6-(1,2-Dicarboxyethyl)-AMP (R01135, EC 6.3.4.4). Catalysed by adenylosuccinate synthase: F0344_18995.
2. N6-(1,2-Dicarboxyethyl)-AMP <=> AMP. N6-(1,2-Dicarboxyethyl)-AMP <=> Fumarate + AMP (R01083, EC 4.3.2.2). Catalysed by adenylosuccinate lyase: F0344_31985.
3. AMP <=> ADP. ATP + AMP <=> 2 ADP (R00127, EC 2.7.4.3). Catalysed by adenylate kinase: F0344_07340, F0344_13845.
4. ADP <=> ATP. ATP + NDP <=> ADP + Nucleoside triphosphate (R00331, EC 2.7.4.6). Catalysed by nucleoside-diphosphate kinase: F0344_07495, F0344_24920.

Reaction sequence 36
1. Sulfate <=> Adenylyl sulfate. ATP + Sulfate <=> Diphosphate + Adenylyl sulfate (R00529, EC 2.7.7.4). Catalysed by sulfate adenylyltransferase subunit 1: F0344_05050; sulfate adenylyltransferase subunit 2: cysD (F0344_05045).
2. Adenylyl sulfate <=> 3'-Phosphoadenylyl sulfate. ATP + Adenylyl sulfate <=> ADP + 3'-Phosphoadenylyl sulfate (R00509, EC 2.7.1.25). Catalysed by adenylylsulfate kinase: cysC (F0344_05040).
3. 3'-Phosphoadenylyl sulfate <=> Sulfite. Thioredoxin + 3'-Phosphoadenylyl sulfate <=> Thioredoxin disulfide + Sulfite + Adenosine 3',5'-bisphosphate (R02021, EC 1.8.4.8). Catalysed by phosphoadenosine phosphosulfate reductase: F0344_05035.
4. Sulfite <=> Hydrogen sulfide. Hydrogen sulfide + 6 Oxidized ferredoxin + 3 H2O <=> Sulfite + 6 Reduced ferredoxin + 6 H+ (R00859, EC 1.8.7.1). Catalysed by sulfite reductase (ferredoxin): F0344_05025.

Reaction sequence 37
1. alpha-D-Glucose <=> alpha-D-Glucose 6-phosphate. Reaction R01786 (F0344_04290, F0344_15375, F0344_27735, F0344_32660), as in step 1 of reaction sequence 6. Alternatively: Reaction R02189 (F0344_11760), as in step 1 of reaction sequence 6.
2. alpha-D-Glucose 6-phosphate <=> D-Glucose 1-phosphate. D-Glucose 1-phosphate <=> alpha-D-Glucose 6-phosphate (R00959, EC 5.4.2.2). Catalysed by phosphoglucomutase: F0344_33445.
3. D-Glucose 1-phosphate <=> UDP-glucose. UTP + D-Glucose 1-phosphate <=> Diphosphate + UDP-glucose (R00289, EC 2.7.7.9). Catalysed by UTP--glucose-1-phosphate uridylyltransferase: galU (F0344_21405).

Reaction sequence 38
1. Glycine + Lipoylprotein <=> [Protein]-S8-aminomethyldihydrolipoyllysine + CO2 (R03425, EC 1.4.4.2). Catalysed by glycine cleavage system P protein (glycine dehydrogenase): gcvP (F0344_31590).
2. [Protein]-S8-aminomethyldihydrolipoyllysine + Tetrahydrofolate <=> Dihydrolipoylprotein + 5,10-Methylenetetrahydrofolate + Ammonia (R04125, EC 2.1.2.10). Catalysed by glycine cleavage system T protein (aminomethyltransferase): gcvT (F0344_09445).
3. Dihydrolipoylprotein <=> Lipoylprotein. Dihydrolipoylprotein + NAD+ <=> Lipoylprotein + NADH + H+ (R03815, EC 1.8.1.4). Catalysed by dihydrolipoyl dehydrogenase: lpdA.
4. From the substrate of step 2: Glycine + Tetrahydrofolate <=> Ammonia + 5,10-Methylenetetrahydrofolate. Glycine + Tetrahydrofolate + NAD+ <=> 5,10-Methylenetetrahydrofolate + Ammonia + CO2 + NADH + H+ (R01221, EC 1.4.1.27). Catalysed by glycine cleavage system P protein (glycine dehydrogenase): gcvP; dihydrolipoyl dehydrogenase: lpdA; glycine cleavage system T protein (aminomethyltransferase): gcvT; glycine cleavage system H protein: gcvH (F0344_09450).

Reaction sequence 39
1. D-Galactose <=> alpha-D-Galactose (R10619, EC 5.1.3.3). Catalysed by aldose 1-epimerase: F0344_18915, F0344_26225.
2. alpha-D-Galactose <=> alpha-D-Galactose 1-phosphate. ATP + alpha-D-Galactose <=> ADP + alpha-D-Galactose 1-phosphate (R01092, EC 2.7.1.6). Catalysed by galactokinase: galK (F0344_21695).
3. alpha-D-Galactose 1-phosphate + UDP-glucose <=> UDP-alpha-D-galactose + D-Glucose 1-phosphate. UDP-glucose + alpha-D-Galactose 1-phosphate <=> D-Glucose 1-phosphate + UDP-alpha-D-galactose (R00955, EC 2.7.7.12). Catalysed by UDPglucose--hexose-1-phosphate uridylyltransferase: galT (F0344_21685).
4. UDP-alpha-D-galactose <=> UDP-glucose. UDP-glucose <=> UDP-alpha-D-galactose (R00291, EC 5.1.3.2). Catalysed by UDP-glucose 4-epimerase: galE (F0344_01805), galE (F0344_02750), F0344_20545, galE (F0344_21690).

Reaction sequence 40
1. 3-Methyl-2-oxobutanoic acid + Acetyl-CoA <=> alpha-Isopropylmalate. alpha-Isopropylmalate + CoA <=> Acetyl-CoA + 3-Methyl-2-oxobutanoic acid + H2O (R01213, EC 2.3.3.13). Catalysed by 2-isopropylmalate synthase: F0344_09170, leuA (F0344_15515), leuA (F0344_25345).
2. alpha-Isopropylmalate => (2R,3S)-3-Isopropylmalate. alpha-Isopropylmalate <=> 2-Isopropylmaleate + H2O (R03968, EC 4.2.1.33). Catalysed by 3-isopropylmalate/(R)-2-methylmalate dehydratase large subunit: leuC (F0344_09005); 3-isopropylmalate/(R)-2-methylmalate dehydratase small subunit: leuD (F0344_09000). Then: (2R,3S)-3-Isopropylmalate <=> 2-Isopropylmaleate + H2O (R04001, EC 4.2.1.33). Catalysed by 3-isopropylmalate/(R)-2-methylmalate dehydratase large subunit: leuC; 3-isopropylmalate/(R)-2-methylmalate dehydratase small subunit: leuD.
3. (2R,3S)-3-Isopropylmalate <=> 4-Methyl-2-oxopentanoate. (2R,3S)-3-Isopropylmalate + NAD+ <=> (2S)-2-Isopropyl-3-oxosuccinate + NADH + H+ (R04426, EC 1.1.1.85). Catalysed by 3-isopropylmalate dehydrogenase: F0344_09200. Then: 4-Methyl-2-oxopentanoate + CO2 <=> (2S)-2-Isopropyl-3-oxosuccinate (R01652). Non-enzymatic.

Reaction sequence 41
1. Octanoyl-[acp] <=> [Lipoyl-carrier protein E2]-N6-octanoyl-L-lysine. Octanoyl-[acp] + Lipoyl-carrier protein E2 <=> [Lipoyl-carrier protein E2]-N6-octanoyl-L-lysine + Acyl-carrier protein (R12427, EC 2.3.1.181). Catalysed by lipoyl(octanoyl) transferase: lipB (F0344_27460).
2. [Lipoyl-carrier protein E2]-N6-octanoyl-L-lysine <=> Enzyme N6-(dihydrolipoyl)lysine. [Lipoyl-carrier protein E2]-N6-octanoyl-L-lysine + [Fe-S] cluster scaffold protein carrying a [4Fe-4S]2+ cluster + 2 S-Adenosyl-L-methionine + 2 Reduced [2Fe-2S] ferredoxin + 8 H+ <=> Enzyme N6-(dihydrolipoyl)lysine + [Fe-S] cluster scaffold protein + 2 Hydrogen sulfide + 4 Fe2+ + 2 L-Methionine + 2 5'-Deoxyadenosine + 2 Oxidized [2Fe-2S] ferredoxin (R12423, EC 2.8.1.8). Catalysed by lipoyl synthase: lipA (F0344_27455).
3. From the substrate of step 1: Octanoyl-[acp] <=> [Glycine cleavage system H]-N6-octanoyl-L-lysine. Octanoyl-[acp] + Glycine cleavage system H <=> [Glycine cleavage system H]-N6-octanoyl-L-lysine + Acyl-carrier protein (R12428, EC 2.3.1.181). Catalysed by lipoyl(octanoyl) transferase: lipB.
4. [Glycine cleavage system H]-N6-octanoyl-L-lysine <=> Dihydrolipoylprotein. [Glycine cleavage system H]-N6-octanoyl-L-lysine + [Fe-S] cluster scaffold protein carrying a [4Fe-4S]2+ cluster + 2 S-Adenosyl-L-methionine + 2 Reduced [2Fe-2S] ferredoxin + 8 H+ <=> Dihydrolipoylprotein + [Fe-S] cluster scaffold protein + 2 Hydrogen sulfide + 4 Fe2+ + 2 L-Methionine + 2 5'-Deoxyadenosine + 2 Oxidized [2Fe-2S] ferredoxin (R12424, EC 2.8.1.8). Catalysed by lipoyl synthase: lipA.

Reaction sequence 42
1. L-Ornithine <=> L-Glutamate 5-semialdehyde. L-Ornithine + 2-Oxoglutarate <=> L-Glutamate 5-semialdehyde + L-Glutamate (R00667, EC 2.6.1.13). Catalysed by ornithine--oxo-acid transaminase: F0344_02670, rocD (F0344_06615), rocD (F0344_13305).
2. L-Glutamate 5-semialdehyde <=> (S)-1-Pyrroline-5-carboxylate. L-Glutamate 5-semialdehyde <=> (S)-1-Pyrroline-5-carboxylate + H2O (R03314). Non-enzymatic.
3. (S)-1-Pyrroline-5-carboxylate <=> L-Proline. L-Proline + NAD+ <=> (S)-1-Pyrroline-5-carboxylate + NADH + H+ (R01248, EC 1.5.1.2). Catalysed by pyrroline-5-carboxylate reductase: proC (F0344_20485). Alternatively: L-Proline + NADP+ <=> (S)-1-Pyrroline-5-carboxylate + NADPH + H+ (R01251, EC 1.5.1.2). Catalysed by pyrroline-5-carboxylate reductase: proC.
4. L-Proline <=> (S)-1-Pyrroline-5-carboxylate. L-Proline + Quinone <=> (S)-1-Pyrroline-5-carboxylate + Hydroquinone (R01253, EC 1.5.5.2). Catalysed by proline dehydrogenase: F0344_09220, F0344_34755.

Reaction sequence 43
1. 3-Phospho-D-glycerate <=> 3-Phosphonooxypyruvate. 3-Phospho-D-glycerate + NAD+ <=> 3-Phosphonooxypyruvate + NADH + H+ (R01513, EC 1.1.1.95). Catalysed by D-3-phosphoglycerate dehydrogenase / 2-oxoglutarate reductase: F0344_09245.
2. 3-Phosphonooxypyruvate <=> O-Phospho-L-serine. O-Phospho-L-serine + 2-Oxoglutarate <=> 3-Phosphonooxypyruvate + L-Glutamate (R04173, EC 2.6.1.52). Catalysed by phosphoserine aminotransferase: serC (F0344_14930).
3. O-Phospho-L-serine <=> L-Serine. O-Phospho-L-serine + H2O <=> L-Serine + Orthophosphate (R00582, EC 3.1.3.3). Catalysed by phosphoserine phosphatase: serB (F0344_29340).

Reaction sequence 44
1. Dimethylallyl diphosphate + Isopentenyl diphosphate <=> Geranyl diphosphate. Dimethylallyl diphosphate + Isopentenyl diphosphate <=> Diphosphate + Geranyl diphosphate (R01658, EC 2.5.1.1). Catalysed by geranylgeranyl diphosphate synthase, type I: F0344_01090, F0344_02695, F0344_10685.
2. Geranyl diphosphate + Isopentenyl diphosphate <=> trans,trans-Farnesyl diphosphate. Geranyl diphosphate + Isopentenyl diphosphate <=> Diphosphate + trans,trans-Farnesyl diphosphate (R02003, EC 2.5.1.10). Catalysed by geranylgeranyl diphosphate synthase, type I: F0344_01090, F0344_02695, F0344_10685.
3. trans,trans-Farnesyl diphosphate + Isopentenyl diphosphate <=> Geranylgeranyl diphosphate. trans,trans-Farnesyl diphosphate + Isopentenyl diphosphate <=> Diphosphate + Geranylgeranyl diphosphate (R02061, EC 2.5.1.29). Catalysed by geranylgeranyl diphosphate synthase, type I: F0344_01090, F0344_02695, F0344_10685.

Reaction sequence 45
1. L-Glutamate <=> L-Glutamyl 5-phosphate. ATP + L-Glutamate <=> ADP + L-Glutamyl 5-phosphate (R00239, EC 2.7.2.11). Catalysed by glutamate 5-kinase: F0344_25090.
2. L-Glutamyl 5-phosphate <=> L-Glutamate 5-semialdehyde. L-Glutamate 5-semialdehyde + Orthophosphate + NADP+ <=> L-Glutamyl 5-phosphate + NADPH + H+ (R03313, EC 1.2.1.41). Catalysed by glutamate-5-semialdehyde dehydrogenase: F0344_25100.
3. L-Glutamate 5-semialdehyde <=> (S)-1-Pyrroline-5-carboxylate. L-Glutamate 5-semialdehyde <=> (S)-1-Pyrroline-5-carboxylate + H2O (R03314). Non-enzymatic.
4. (S)-1-Pyrroline-5-carboxylate <=> L-Proline. Reaction R01251 (proC), as in step 3 of reaction sequence 42.

Reaction sequence 46
1. Propanoyl-CoA <=> (S)-Methylmalonyl-CoA. ATP + Propanoyl-CoA + HCO3- <=> ADP + Orthophosphate + (S)-Methylmalonyl-CoA (R01859, EC 6.4.1.3). Catalysed by acetyl-CoA/propionyl-CoA/long-chain acyl-CoA carboxylase, biotin carboxylase, biotin carboxyl carrier protein: F0344_12820; propionyl-CoA/long-chain acyl-CoA carboxylase carboxyl transferase subunit: F0344_12800; acyl-CoA carboxylase epsilon subunit: F0344_12805.
2. (S)-Methylmalonyl-CoA <=> (R)-Methylmalonyl-CoA. (R)-Methylmalonyl-CoA <=> (S)-Methylmalonyl-CoA (R02765, EC 5.1.99.1). Catalysed by methylmalonyl-CoA/ethylmalonyl-CoA epimerase: mce (F0344_09820).
3. (R)-Methylmalonyl-CoA <=> Succinyl-CoA (R00833, EC 5.4.99.2). Catalysed by methylmalonyl-CoA mutase: scpA (F0344_33455), F0344_33460; methylmalonyl-CoA mutase, N-terminal domain: F0344_13110.

Reaction sequence 47
1. Nitrate <=> Nitrite. Nitrite + Acceptor + H2O <=> Nitrate + Reduced acceptor (R00798, EC 1.7.99.-). Catalysed by assimilatory nitrate reductase electron transfer subunit: F0344_25450; nitrate reductase / nitrite oxidoreductase, alpha subunit: F0344_06495, F0344_06545; nitrate reductase / nitrite oxidoreductase, beta subunit: narH (F0344_06500), narH (F0344_06550); assimilatory nitrate reductase catalytic subunit: F0344_25525; nitrate reductase gamma subunit: narI (F0344_06510), narI (F0344_06560). Alternatively: Nitrate + Hydroquinone <=> Nitrite + Quinone + H2O (R09497, EC 1.7.5.1). Catalysed by nitrate reductase / nitrite oxidoreductase, alpha subunit: F0344_06495, F0344_06545; nitrate reductase / nitrite oxidoreductase, beta subunit: narH; nitrate reductase gamma subunit: narI.
2. Nitrite <=> Ammonia. Ammonia + 3 NAD+ + 2 H2O <=> Nitrite + 3 NADH + 3 H+ (R00787, EC 1.7.1.15). Catalysed by nitrite reductase (NADH) large subunit: nirB (F0344_25445); nitrite reductase (NADH) small subunit: nirD (F0344_25440).

Reaction sequence 48
1. Pyruvate + Thiamin diphosphate => 2-(alpha-Hydroxyethyl)thiamine diphosphate. Pyruvate + Thiamin diphosphate <=> 2-(alpha-Hydroxyethyl)thiamine diphosphate + CO2 (R00014, EC 1.2.4.1, 2.2.1.6). Catalysed by pyruvate dehydrogenase E1 component subunit alpha: pdhA (F0344_04265); pyruvate dehydrogenase E1 component subunit beta: F0344_04270; pyruvate dehydrogenase E1 component: aceE (F0344_26375), aceE (F0344_27495); acetolactate synthase I/II/III large subunit: F0344_09260, F0344_23545; acetolactate synthase I/III small subunit: ilvN.
2. 2-(alpha-Hydroxyethyl)thiamine diphosphate + Enzyme N6-(lipoyl)lysine <=> [Dihydrolipoyllysine-residue acetyltransferase] S-acetyldihydrolipoyllysine + Thiamin diphosphate (R03270, EC 1.2.4.1). Catalysed by pyruvate dehydrogenase E1 component subunit alpha: pdhA; pyruvate dehydrogenase E1 component subunit beta: F0344_04270; pyruvate dehydrogenase E1 component: aceE.
3. [Dihydrolipoyllysine-residue acetyltransferase] S-acetyldihydrolipoyllysine => Acetyl-CoA + Enzyme N6-(dihydrolipoyl)lysine. Acetyl-CoA + Enzyme N6-(dihydrolipoyl)lysine <=> CoA + [Dihydrolipoyllysine-residue acetyltransferase] S-acetyldihydrolipoyllysine (R02569, EC 2.3.1.12). Catalysed by pyruvate dehydrogenase E2 component (dihydrolipoyllysine-residue acetyltransferase): F0344_04275, sucB (F0344_27505).
Alternative to steps 1-3: Pyruvate <=> Acetyl-CoA. Pyruvate + CoA + NAD+ <=> Acetyl-CoA + CO2 + NADH + H+ (R00209, EC 1.2.1.104). Catalysed by pyruvate dehydrogenase E1 component subunit alpha: pdhA; pyruvate dehydrogenase E1 component subunit beta: F0344_04270; pyruvate dehydrogenase E1 component: aceE; dihydrolipoyl dehydrogenase: lpdA; pyruvate dehydrogenase E2 component (dihydrolipoyllysine-residue acetyltransferase): F0344_04275, sucB. Alternatively: 2 Reduced ferredoxin + Acetyl-CoA + CO2 + 2 H+ <=> 2 Oxidized ferredoxin + Pyruvate + CoA (R01196, EC 1.2.7.11). Catalysed by 2-oxoglutarate/2-oxoacid ferredoxin oxidoreductase subunit alpha: F0344_14230; 2-oxoglutarate/2-oxoacid ferredoxin oxidoreductase subunit beta: F0344_14235.
4. Enzyme N6-(dihydrolipoyl)lysine <=> Enzyme N6-(lipoyl)lysine. Reaction R07618 (lpdA), as in step 6 of reaction sequence 2.

Reaction sequence 49
1. Phosphatidate <=> CDP-diacylglycerol. CTP + Phosphatidate <=> Diphosphate + CDP-diacylglycerol (R01799, EC 2.7.7.41). Catalysed by phosphatidate cytidylyltransferase: F0344_08670.
2. CDP-diacylglycerol <=> Phosphatidylserine. CDP-diacylglycerol + L-Serine <=> CMP + Phosphatidylserine (R01800, EC 2.7.8.8). Catalysed by CDP-diacylglycerol---serine O-phosphatidyltransferase: pssA (F0344_03890).
3. Phosphatidylserine <=> Phosphatidylethanolamine. Phosphatidylserine <=> Phosphatidylethanolamine + CO2 (R02055, EC 4.1.1.65). Catalysed by phosphatidylserine decarboxylase: F0344_03885.

Reaction sequence 50
1. D-Fructose 6-phosphate <=> D-Mannose 6-phosphate. D-Mannose 6-phosphate <=> D-Fructose 6-phosphate (R00772, EC 5.3.1.8). Catalysed by mannose-6-phosphate isomerase: manA (F0344_22320).
2. D-Mannose 6-phosphate <=> D-Mannose 1-phosphate (R01818, EC 5.4.2.8). Catalysed by phosphomannomutase: F0344_12850, F0344_22305; mannose-1-phosphate guanylyltransferase / phosphomannomutase: F0344_31540.
3. D-Mannose 1-phosphate <=> GDP-mannose. GTP + D-Mannose 1-phosphate <=> Diphosphate + GDP-mannose (R00885, EC 2.7.7.13). Catalysed by mannose-1-phosphate guanylyltransferase: F0344_22255; mannose-1-phosphate guanylyltransferase / phosphomannomutase: F0344_31540.

Reaction sequence 51
1. Acetyl-CoA <=> Acetyl phosphate. Acetyl-CoA + Orthophosphate <=> CoA + Acetyl phosphate (R00230, EC 2.3.1.8). Catalysed by phosphate acetyltransferase: F0344_09685.
2. Acetyl phosphate <=> Acetate. ATP + Acetate <=> ADP + Acetyl phosphate (R00315, EC 2.7.2.1). Catalysed by acetate kinase: F0344_09690.

Reaction sequence 52
1. GDP-mannose <=> GDP-4-dehydro-6-deoxy-D-mannose. GDP-mannose <=> GDP-4-dehydro-6-deoxy-D-mannose + H2O (R00888, EC 4.2.1.47). Catalysed by GDPmannose 4,6-dehydratase: gmd (F0344_06035).
2. GDP-4-dehydro-6-deoxy-D-mannose <=> GDP-L-fucose. GDP-L-fucose + NADP+ <=> GDP-4-dehydro-6-deoxy-D-mannose + NADPH + H+ (R05692, EC 1.1.1.271). Catalysed by GDP-L-fucose synthase: F0344_06030.

Reaction sequence 53 (genes listed for only part of it)
1. Acetyl-CoA <=> Pyruvate. Reaction R01196 (F0344_14230, F0344_14235), as in the alternative to steps 1-3 of reaction sequence 48.
2. Pyruvate <=> Phosphoenolpyruvate. ATP + Pyruvate + H2O <=> AMP + Phosphoenolpyruvate + Orthophosphate (R00199, EC 2.7.9.2). Catalysed by pyruvate, water dikinase: F0344_35110. Alternatively: ATP + Pyruvate + Orthophosphate <=> AMP + Phosphoenolpyruvate + Diphosphate (R00206, EC 2.7.9.1). Catalysed by pyruvate, orthophosphate dikinase: F0344_01040, F0344_25420.
3. Phosphoenolpyruvate <=> Oxaloacetate. Orthophosphate + Oxaloacetate <=> H2O + Phosphoenolpyruvate + CO2 (R00345, EC 4.1.1.31). Catalysed by phosphoenolpyruvate carboxylase: F0344_21725.
4. Oxaloacetate <=> (S)-Malate. Reaction R00342 (F0344_13325), as in step 10 of reaction sequence 2.
5. (S)-Malate <=> Fumarate. Reaction R01082 (F0344_11815, F0344_11865), as in step 9 of reaction sequence 2.
6. Fumarate <=> Succinate. Reaction R02164 (sdhA, F0344_11515, F0344_13210, F0344_02080, F0344_11520, sdhB, F0344_02090, sdhC, F0344_13205), as in step 8 of reaction sequence 2.
7. Succinate <=> Succinyl-CoA. Reaction R00405 (sucD, sucC), as in step 7 of reaction sequence 2.
8. Succinyl-CoA <=> 2-Oxoglutarate. Reaction R01197 (F0344_14230, F0344_14235), as in the alternative to steps 4-5 of reaction sequence 2.
9. 2-Oxoglutarate <=> Isocitrate. Reaction R00267 (F0344_04025), as in step 3 of reaction sequence 2.
10. Isocitrate <=> cis-Aconitate. Reaction R01900 (acnA), as in step 2 of reaction sequence 2.
11. cis-Aconitate <=> Citrate. Reaction R01325 (acnA), as in step 2 of reaction sequence 2.
12. Citrate <=> (3S)-Citryl-CoA. Reaction R01322. No gene is listed for this step.
13. (3S)-Citryl-CoA <=> Oxaloacetate + Acetyl-CoA. Reaction R00354. No gene is listed for this step.

Reaction sequence 54 (genes listed for only part of it)
1. GTP <=> Formamidopyrimidine nucleoside triphosphate. GTP + H2O <=> Formamidopyrimidine nucleoside triphosphate (R00428, EC 3.5.4.16). Catalysed by GTP cyclohydrolase IA: folE (F0344_20210).
2. Formamidopyrimidine nucleoside triphosphate <=> 2,5-Diaminopyrimidine nucleoside triphosphate. Formamidopyrimidine nucleoside triphosphate + H2O <=> 2,5-Diaminopyrimidine nucleoside triphosphate + Formate (R05046, EC 3.5.4.16). Catalysed by GTP cyclohydrolase IA: folE.
3. 2,5-Diaminopyrimidine nucleoside triphosphate <=> 2,5-Diamino-6-(5'-triphosphoryl-3',4'-trihydroxy-2'-oxopentyl)-amino-4-oxopyrimidine (R05048, EC 3.5.4.16). Catalysed by GTP cyclohydrolase IA: folE.
4. 2,5-Diamino-6-(5'-triphosphoryl-3',4'-trihydroxy-2'-oxopentyl)-amino-4-oxopyrimidine <=> 7,8-Dihydroneopterin 3'-triphosphate. 7,8-Dihydroneopterin 3'-triphosphate + H2O <=> 2,5-Diamino-6-(5'-triphosphoryl-3',4'-trihydroxy-2'-oxopentyl)-amino-4-oxopyrimidine (R04639, EC 3.5.4.16). Catalysed by GTP cyclohydrolase IA: folE.
5. 7,8-Dihydroneopterin 3'-triphosphate <=> Dihydroneopterin phosphate. Reaction R04638. No gene is listed for this step.
6. Dihydroneopterin phosphate <=> 7,8-Dihydroneopterin. Reaction R04621. No gene is listed for this step.
Alternative to steps 5-6: 7,8-Dihydroneopterin 3'-triphosphate <=> 7,8-Dihydroneopterin. 7,8-Dihydroneopterin 3'-triphosphate + 3 H2O <=> 7,8-Dihydroneopterin + 3 Orthophosphate (R04620, EC 3.1.3.1). Catalysed by alkaline phosphatase D: F0344_27000, F0344_28040, F0344_31940.
7. 7,8-Dihydroneopterin <=> 6-(Hydroxymethyl)-7,8-dihydropterin. 7,8-Dihydroneopterin <=> Glycolaldehyde + 6-(Hydroxymethyl)-7,8-dihydropterin (R03504, EC 4.1.2.25). Catalysed by 7,8-dihydroneopterin aldolase/epimerase/oxygenase: folB (F0344_20225).
8. 6-(Hydroxymethyl)-7,8-dihydropterin <=> 6-Hydroxymethyl-7,8-dihydropterin diphosphate. ATP + 6-(Hydroxymethyl)-7,8-dihydropterin <=> AMP + 6-Hydroxymethyl-7,8-dihydropterin diphosphate (R03503, EC 2.7.6.3). Catalysed by 2-amino-4-hydroxy-6-hydroxymethyldihydropteridine diphosphokinase: folK (F0344_20220).
9. From the product of step 7: 6-(Hydroxymethyl)-7,8-dihydropterin <=> Dihydropteroate. 6-(Hydroxymethyl)-7,8-dihydropterin + 4-Aminobenzoate <=> Dihydropteroate + H2O (R03066, EC 2.5.1.15). Catalysed by dihydropteroate synthase: folP (F0344_20235).
10. From the product of step 8: 6-Hydroxymethyl-7,8-dihydropterin diphosphate <=> Dihydropteroate. 6-Hydroxymethyl-7,8-dihydropterin diphosphate + 4-Aminobenzoate <=> Diphosphate + Dihydropteroate (R03067, EC 2.5.1.15). Catalysed by dihydropteroate synthase: folP.
11. Dihydropteroate <=> Dihydrofolate. ATP + Dihydropteroate + L-Glutamate <=> ADP + Orthophosphate + Dihydrofolate (R02237, EC 6.3.2.12, 6.3.2.17). Catalysed by dihydrofolate synthase / folylpolyglutamate synthase: F0344_24910.
12. Dihydrofolate <=> Tetrahydrofolate. Reaction R00936 or R00939. No gene is listed for this step.

Reaction sequence 55 (genes listed for only part of it)
1. Uroporphyrinogen III <=> Precorrin 2. Reaction R03194 (cobA, F0344_20590), as in step 6 of reaction sequence 15.
2. Precorrin 2 <=> Precorrin 3A. S-Adenosyl-L-methionine + Precorrin 2 <=> S-Adenosyl-L-homocysteine + Precorrin 3A + H+ (R03948, EC 2.1.1.130). Catalysed by precorrin-2 C20-methyltransferase / precorrin-3B C17-methyltransferase: F0344_16760.
3. Precorrin 3A <=> Precorrin 3B. Precorrin 3A + Oxygen + NADH + H+ <=> Precorrin 3B + NAD+ + H2O (R05217, EC 1.14.13.83). Catalysed by precorrin-3B synthase: cobG (F0344_16750).
4. Precorrin 3B <=> Precorrin 4. S-Adenosyl-L-methionine + Precorrin 3B <=> S-Adenosyl-L-homocysteine + Precorrin 4 (R05180, EC 2.1.1.131). Catalysed by precorrin-2 C20-methyltransferase / precorrin-3B C17-methyltransferase: F0344_16760.
5. Precorrin 4 <=> Precorrin 5. S-Adenosyl-L-methionine + Precorrin 4 <=> S-Adenosyl-L-homocysteine + Precorrin 5 (R05181, EC 2.1.1.133). Catalysed by precorrin-4/cobalt-precorrin-4 C11-methyltransferase: cobM (F0344_16775).
6. Precorrin 5 <=> Precorrin 6X. Reaction R05219. No gene is listed for this step.
7. Precorrin 6X <=> Precorrin 6Y. Precorrin 6Y + NADP+ <=> Precorrin 6X + NADPH + H+ (R05150, EC 1.3.1.54). Catalysed by precorrin-6A/cobalt-precorrin-6A reductase: F0344_16765.
8. Precorrin 6Y <=> Precorrin 8X. 2 S-Adenosyl-L-methionine + Precorrin 6Y <=> 2 S-Adenosyl-L-homocysteine + Precorrin 8X + CO2 (R05149, EC 2.1.1.132). Catalysed by precorrin-6B C5,15-methyltransferase / cobalt-precorrin-6B C5,C15-methyltransferase: cbiE (F0344_16780), cbiE (F0344_30765).
9. Precorrin 8X <=> Hydrogenobyrinate (R05177, EC 5.4.99.61). Catalysed by precorrin-8X/cobalt-precorrin-8 methylmutase: F0344_16755.
10. Hydrogenobyrinate <=> Hydrogenobyrinate a,c diamide. Hydrogenobyrinate + 2 L-Glutamine + 2 ATP + 2 H2O <=> Hydrogenobyrinate a,c diamide + 2 Orthophosphate + 2 L-Glutamate + 2 ADP (R05224, EC 6.3.5.9). Catalysed by cobyrinic acid a,c-diamide synthase: F0344_29080.
11. Hydrogenobyrinate a,c diamide <=> Cob(II)yrinate a,c diamide. Hydrogenobyrinate a,c diamide + Cobalt ion + ATP + H2O <=> Cob(II)yrinate a,c diamide + Orthophosphate + ADP + H+ (R05227, EC 6.6.1.2). Catalysed by cobaltochelatase CobN: cobN (F0344_16745).

Reaction sequence 56 (genes listed for only part of it)
1. Cob(II)yrinate a,c diamide <=> Adenosyl cobyrinate a,c diamide. 2 ATP + 2 Cob(II)yrinate a,c diamide + [Reduced NADPH---hemoprotein reductase] <=> 2 Triphosphate + 2 Adenosyl cobyrinate a,c diamide + [Oxidized NADPH---hemoprotein reductase] (R12184, EC 2.5.1.17). Catalysed by cob(I)alamin adenosyltransferase: F0344_09890; cob(I)alamin adenosyltransferase: cobO (F0344_29085).
2. Adenosyl cobyrinate a,c diamide <=> Adenosyl cobyrinate hexaamide. Reaction R05225. No gene is listed for this step.
3. Adenosyl cobyrinate hexaamide <=> Adenosyl cobinamide. ATP + Adenosyl cobyrinate hexaamide + (R)-1-Aminopropan-2-ol <=> ADP + Orthophosphate + Adenosyl cobinamide (R07302, EC 6.3.1.10). Catalysed by adenosylcobinamide-phosphate synthase: F0344_29100.
4. Adenosyl cobinamide <=> Adenosyl cobinamide phosphate. Adenosyl cobinamide + ATP <=> Adenosyl cobinamide phosphate + ADP (R05221, EC 2.7.1.156). Catalysed by adenosylcobinamide kinase / adenosylcobinamide-phosphate guanylyltransferase: F0344_27540. Alternatively: Adenosyl cobinamide + GTP <=> Adenosyl cobinamide phosphate + GDP (R06558, EC 2.7.1.156). Catalysed by adenosylcobinamide kinase / adenosylcobinamide-phosphate guanylyltransferase: F0344_27540.
Alternative to steps 3-4: Adenosyl cobyrinate hexaamide <=> Adenosyl cobinamide phosphate. Adenosyl cobyrinate hexaamide + D-1-Aminopropan-2-ol O-phosphate + ATP <=> Adenosyl cobinamide phosphate + ADP + Orthophosphate (R06529, EC 6.3.1.10). Catalysed by adenosylcobinamide-phosphate synthase: F0344_29100.
5. Adenosyl cobinamide phosphate <=> Adenosine-GDP-cobinamide. Adenosyl cobinamide phosphate + GTP <=> Adenosine-GDP-cobinamide + Diphosphate (R05222, EC 2.7.7.62). Catalysed by adenosylcobinamide kinase / adenosylcobinamide-phosphate guanylyltransferase: F0344_27540.
6. New starting compound: Dimethylbenzimidazole <=> N1-(5-Phospho-alpha-D-ribosyl)-5,6-dimethylbenzimidazole. Nicotinate D-ribonucleotide + Dimethylbenzimidazole <=> Nicotinate + N1-(5-Phospho-alpha-D-ribosyl)-5,6-dimethylbenzimidazole + H+ (R04148, EC 2.4.2.21). Catalysed by nicotinate-nucleotide--dimethylbenzimidazole phosphoribosyltransferase: cobT (F0344_27535), cobT (F0344_30770).
7. N1-(5-Phospho-alpha-D-ribosyl)-5,6-dimethylbenzimidazole <=> alpha-Ribazole. N1-(5-Phospho-alpha-D-ribosyl)-5,6-dimethylbenzimidazole + H2O <=> alpha-Ribazole + Orthophosphate (R04594, EC 3.1.3.73). Catalysed by ribonuclease H / adenosylcobalamin/alpha-ribazole phosphatase: F0344_26895.
8. Adenosine-GDP-cobinamide + alpha-Ribazole <=> Cobamide coenzyme. Cobamide coenzyme + GMP <=> Adenosine-GDP-cobinamide + alpha-Ribazole (R05223, EC 2.7.8.26). Catalysed by adenosylcobinamide-GDP ribazoletransferase: F0344_27525.

Reaction sequence 57 (genes listed for only part of it)
1. L-Lysine <=> 5-Aminopentanamide. L-Lysine + Oxygen <=> 5-Aminopentanamide + CO2 + H2O (R00449, EC 1.13.12.2). Catalysed by lysine 2-monooxygenase: F0344_31260.
2. 5-Aminopentanamide <=> 5-Aminopentanoate. 5-Aminopentanamide + H2O <=> 5-Aminopentanoate + Ammonia (R02273, EC 3.5.1.30). Catalysed by 5-aminopentanamidase: F0344_31255.
3. 5-Aminopentanoate <=> 5-Oxopentanoate. 5-Aminopentanoate + 2-Oxoglutarate <=> 5-Oxopentanoate + L-Glutamate (R02274, EC 2.6.1.48). Catalysed by 4-aminobutyrate aminotransferase / (S)-3-amino-2-methylpropionate transaminase / 5-aminovalerate transaminase: gabT.
4. 5-Oxopentanoate <=> Glutarate. 5-Oxopentanoate + NAD+ + H2O <=> Glutarate + NADH + H+ (R02401, EC 1.2.1.20). Catalysed by succinate-semialdehyde dehydrogenase / glutarate-semialdehyde dehydrogenase: F0344_13575, F0344_33520.
5. Glutarate + 2-Oxoglutarate <=> (S)-2-Hydroxyglutarate + Succinate. Reaction R12216. No gene is listed for this step.
6. (S)-2-Hydroxyglutarate <=> 2-Oxoglutarate. (S)-2-Hydroxyglutarate + Quinone <=> 2-Oxoglutarate + Hydroquinone (R12217, EC 1.1.5.13). Catalysed by (S)-2-hydroxyglutarate dehydrogenase: lhgO (F0344_16150).
7. From the product of step 4: Glutarate <=> Glutaryl-CoA. Reaction R13035. No gene is listed for this step.
8. Glutaryl-CoA <=> Crotonoyl-CoA. Glutaryl-CoA + Electron-transferring flavoprotein <=> Crotonoyl-CoA + Reduced electron-transferring flavoprotein + CO2 (R02488, EC 1.3.8.6). Catalysed by glutaryl-CoA dehydrogenase: F0344_29655.
9. Crotonoyl-CoA <=> (S)-3-Hydroxybutanoyl-CoA. Reaction R03026 (F0344_09545, F0344_11625, F0344_02845), as in step 26 of reaction sequence 1.
10. (S)-3-Hydroxybutanoyl-CoA <=> Acetoacetyl-CoA. Reaction R01975 (F0344_02845), as in step 27 of reaction sequence 1.
11. Acetoacetyl-CoA <=> Acetyl-CoA. Reaction R00238 (F0344_02850, F0344_04965, F0344_09815, F0344_20900, F0344_21955, F0344_26620, F0344_28320, F0344_33675, F0344_05550, F0344_26840), as in step 28 of reaction sequence 1.

Reaction sequence 58 (genes listed for only part of it)
1. L-Leucine <=> 4-Methyl-2-oxopentanoate. L-Leucine + 2-Oxoglutarate <=> 4-Methyl-2-oxopentanoate + L-Glutamate (R01090, EC 2.6.1.42). Catalysed by branched-chain amino acid aminotransferase: F0344_09195, F0344_30840.
2. 4-Methyl-2-oxopentanoate + Enzyme N6-(lipoyl)lysine => [Dihydrolipoyllysine-residue (2-methylpropanoyl)transferase] S-(3-methylbutanoyl)dihydrolipoyllysine. 4-Methyl-2-oxopentanoate + Thiamin diphosphate <=> 3-Methyl-1-hydroxybutyl-ThPP + CO2 (R07601, EC 1.2.4.4). Catalysed by 2-oxoisovalerate dehydrogenase E1 component subunit alpha: pdhA (F0344_18135), pdhA (F0344_18220); 2-oxoisovalerate dehydrogenase E1 component subunit beta: F0344_18140, F0344_18225. Then: 3-Methyl-1-hydroxybutyl-ThPP + Enzyme N6-(lipoyl)lysine <=> [Dihydrolipoyllysine-residue (2-methylpropanoyl)transferase] S-(3-methylbutanoyl)dihydrolipoyllysine + Thiamin diphosphate (R07602, EC 1.2.4.4). Catalysed by 2-oxoisovalerate dehydrogenase E1 component subunit alpha: pdhA; 2-oxoisovalerate dehydrogenase E1 component subunit beta: F0344_18140, F0344_18225.
3. [Dihydrolipoyllysine-residue (2-methylpropanoyl)transferase] S-(3-methylbutanoyl)dihydrolipoyllysine <=> 3-Methylbutanoyl-CoA + Enzyme N6-(dihydrolipoyl)lysine. 3-Methylbutanoyl-CoA + Enzyme N6-(dihydrolipoyl)lysine <=> CoA + [Dihydrolipoyllysine-residue (2-methylpropanoyl)transferase] S-(3-methylbutanoyl)dihydrolipoyllysine (R04097, EC 2.3.1.168). Catalysed by 2-oxoisovalerate dehydrogenase E2 component (dihydrolipoyl transacylase): F0344_18145, F0344_18230.
4. Enzyme N6-(dihydrolipoyl)lysine <=> Enzyme N6-(lipoyl)lysine. Reaction R07618 (lpdA), as in step 6 of reaction sequence 2.
5. From the product of step 3: 3-Methylbutanoyl-CoA <=> 3-Methylcrotonyl-CoA. 3-Methylbutanoyl-CoA + FAD <=> 3-Methylcrotonyl-CoA + FADH2 (R04095, EC 1.3.8.7). Catalysed by acyl-CoA dehydrogenase: F0344_06140, F0344_29965.
6. 3-Methylcrotonyl-CoA <=> 3-Methylglutaconyl-CoA. ATP + 3-Methylcrotonyl-CoA + HCO3- <=> ADP + Orthophosphate + 3-Methylglutaconyl-CoA (R04138, EC 6.4.1.4). Catalysed by 3-methylcrotonyl-CoA carboxylase alpha subunit: F0344_23470; 3-methylcrotonyl-CoA carboxylase beta subunit: F0344_23475.
7. 3-Methylglutaconyl-CoA <=> (S)-3-Hydroxy-3-methylglutaryl-CoA. Reaction R02085. No gene is listed for this step.
8. (S)-3-Hydroxy-3-methylglutaryl-CoA <=> Acetoacetate. (S)-3-Hydroxy-3-methylglutaryl-CoA <=> Acetyl-CoA + Acetoacetate (R01360, EC 4.1.3.4). Catalysed by hydroxymethylglutaryl-CoA lyase: F0344_23465.

Reaction sequence 59
1. L-Aspartate <=> 4-Phospho-L-aspartate. Reaction R00480 (F0344_19105), as in step 1 of reaction sequence 9.
2. 4-Phospho-L-aspartate <=> L-Aspartate 4-semialdehyde. Reaction R02291 (F0344_19110, F0344_24755), as in step 2 of reaction sequence 9.
3. L-Aspartate 4-semialdehyde <=> L-Homoserine. Reaction R01773 (F0344_10020), as in step 3 of reaction sequence 18. Alternatively: Reaction R01775 (F0344_10020), as in step 3 of reaction sequence 18.

This pathway is Metabolic pathways - Streptomyces finlayi.
KEGG pathway sfiy01100
